L-aspartate degradation II (aerobic) in an organism or community that the file does not name
Subsystem of TRUNC_070 (petemeng/metagenomics-best-practices), a genome-scale metabolic model of an organism or community that the file does not name. It holds 4 reactions and 3 genes.

- NH3 + ATP + L-Glutamate -> H+ + ADP + Phosphate + L-Glutamine in the cytosol. L-Glutamate:ammonia ligase (ADP-forming) (EC 6.3.1.2), encoded by TRUNC_070__k141_21924_54.
- L-Aspartate -> NH3 + Fumarate in the cytosol. L-Aspartate ammonia-lyase (EC 4.3.1.1), encoded by TRUNC_070__k141_21507_65 or TRUNC_070__k141_22112_12.
- NH3 + ATP + Undecaprenyl-diphospho-N-acetylmuramoyl-(N-acetylglucosamine)-L-alanyl-D-glutamyl-L-lysyl-D-alanyl-D-alanine -> H+ + ADP + Phosphate + Undecaprenyl-diphospho-N-acetylmuramoyl-(N-acetylglucosamine)-L-alanyl-D-glutaminyl-L-lysyl-D-alanyl-D-alanine in the cytosol. glutamine synthetase, putative (EC 6.3.1.2), encoded by TRUNC_070__k141_21924_54.
- NH3 + ATP + Undecaprenyl-diphospho-N-acetylmuramoyl--N-acetylglucosamine-L-ala-D-glu-meso-2-6-diaminopimeloyl-D-ala-D-ala -> H+ + ADP + Phosphate + Undecaprenyl-diphospho-N-acetylmuramoyl-(N-acetylglucosamine)-L-alanyl-D-glutaminyl-meso-2,6-diaminopimeloyl-D-alanyl-D-alanine in the cytosol. glutamine synthetase, putative (EC 6.3.1.2), encoded by TRUNC_070__k141_21924_54.

Genes: TRUNC_070__k141_21924_54, TRUNC_070__k141_21507_65, TRUNC_070__k141_22112_12